Gut microbiome atlas model msp_0923: Glycerolipid metabolism
Organism: Veillonella seminalis (metagenomic species pangenome msp_0923)
8 reactions.
The model file names no subsystems; reactions are grouped by the subsystem or pathway that their identifiers have in BiGG, VMH, KEGG or MetaCyc, so a group may be only a fragment of its pathway.

1. Glycerol:NAD+ oxidoreductase, EC 1.1.1.1, 1.1.1.2, 1.1.1.21, 1.1.1.72
   NADH + H+ + D-Glyceraldehyde -> NAD + Glycerol  (cytosol)

2. Glycerol:NADP+ oxidoreductase, EC 1.1.1.1, 1.1.1.2, 1.1.1.21, 1.1.1.72
   NADPH + H+ + D-Glyceraldehyde -> NADP + Glycerol  (cytosol)

3. acyl-CoA:sn-glycerol-3-phosphate 1-O-acyltransferase, EC 2.3.1.15
   Glycerol-3-phosphate + Acyl-CoA -> CoA + 1-Acyl-sn-glycerol 3-phosphate  (cytosol)

4. 1-acylglycerol-3-phosphate O-acyltransferase, EC 2.3.1.51
   1-Acyl-sn-glycerol 3-phosphate + Acyl-CoA -> CoA + 1,2-diacyl-sn-glycerol 3-phosphate  (cytosol)

5. ATP:1,2-diacylglycerol 3-phosphotransferase, EC 2.7.1.107
   ATP + 1,2-Diacyl-sn-glycerol -> ADP + 1,2-diacyl-sn-glycerol 3-phosphate  (cytosol)

6. UDPglucose:1,2-diacylglycerol 3-D-glucosyltransferase, EC 2.4.1.157
   UDP-glucose + 1,2-Diacyl-sn-glycerol <-> UDP + Glcbeta1->3acyl2Gro  (cytosol)

7. Diglucosyl diacylglycerol synthase, EC 2.4.1.-
   UDP-glucose + Glcbeta1->3acyl2Gro <-> UDP + Diglucosyl-diacylglycerol  (cytosol)

8. Digalactosyl-diacylglycerol galactohydrolase, EC 3.2.1.22
   H2O + DGDG -> Galactose + MGDG  (cytosol)